One subsystem of 523796.83 (emmamglass/PATHGENN), a genome-scale metabolic model of Staphylococcus aureus subsp. aureus ST398: 21 reactions and 27 genes.
The model file names no subsystems; reactions are grouped by the subsystem or pathway that their identifiers have in BiGG, VMH, KEGG or MetaCyc, so a group may be only a fragment of its pathway.
Identifiers like thep:DYI95_010310 are KEGG genes, often of other species, which seem to stand in for this genome's matching genes.

- alpha-Ribazole 5'-phosphate + H2O -> alpha-Ribazole + Phosphate in the cytosol. alpha-ribazole 5-phosphate phosphatase (EC 3.1.3.73), encoded by thep:DYI95_010310.
- 4 Fe2+ + O2 + 4 H+ <-> 4 fe3 + 2 H2O in the cytosol. Ferroxidase, Iron Ii:Oxygen Oxidoreductase (EC 1.16.3.1), encoded by boh:AKI39_23105 or bsol:FSW04_14200.
- UroporphyrinogenI + 4 H+ -> CoproporphyrinogenI + 4 CO2 in the cytosol. RXN-10642 (EC 4.1.1.37), encoded by suu:M013TW_1840.
- Cobalt-precorrin 5B + S-Adenosyl-L-methionine <-> Cobalt-precorrin 6 + S-Adenosyl-homocysteine + H+ in the cytosol. S-Adenosyl-L-Methionine:Cobalt-Precorrin-5B (C1)-Methyltransferase (EC 2.1.1.195), encoded by fpa:FPR_29210 or pth:PTH_0951 or fpr:FP2_02770.
- UroporphyrinogenIII + 2 S-Adenosyl-L-methionine <-> Precorrin 2 + 2 S-Adenosyl-homocysteine + H+ in the cytosol. Uroporphyrinogen Methyltransferase (EC 2.1.1.107), encoded by sud:ST398NM01_2451 or vpn:A21D_01517.
- NAD + Precorrin 2 <-> NADH + 2 H+ + Sirohydrochlorin in the cytosol. S-Adenosyl-L-methionine:uroporphyrin-III C-methyltransferase (EC 1.3.1.76), encoded by sud:ST398NM01_2667.
- Co2+ + Sirohydrochlorin <-> Cobalt-precorrin 2 + 2 H+ in the cytosol. Anaerobic Cobalt Chelatase (EC 4.99.1.3), encoded by kal:KALB_1452 or scar:DWB96_02695.
- Sirohydrochlorin + Fe2+ <-> Siroheme + 2 H+ in the cytosol. Sirohydrochlorin Ferrochelatase (EC 4.99.1.4), encoded by sud:ST398NM01_2667.
- L-Glutamate1-semialdehyde <-> 5-Aminolevulinate in the cytosol. (S)-4-Amino-5-oxopentanoate 4,5-aminomutase (EC 5.4.3.8), encoded by sud:ST398NM01_1722 or sar:SAR1954.
- 2 5-Aminolevulinate -> Porphobilinogen + 2 H2O + H+ in the cytosol. 5-Aminolevulinate hydro-lyase(adding 5-aminolevulinate and (EC 4.2.1.24), encoded by sau:SA1492.
- H2O + 4 Porphobilinogen -> 4 NH3 + Hydroxymethylbilane in the cytosol. (4-[2-carboxyethyl]-3-[carboxymethyl]pyrrol-2-yl)methyltransferase (hydrolysing) (EC 2.5.1.61, 4.3.1.8), encoded by sug:SAPIG1725.
- Hydroxymethylbilane <-> H2O + UroporphyrinogenIII in the cytosol. Hydroxymethylbilane hydro-lyase(cyclizing) (EC 4.2.1.75), encoded by sud:ST398NM01_1724 or ial:IALB_0540.
- 4 H+ + UroporphyrinogenIII -> CoproporphyrinogenIII + 4 CO2 in the cytosol. Uroporphyrinogen Iii Decarboxylase (EC 4.1.1.37), encoded by suu:M013TW_1840.
- 2 S-Adenosyl-L-methionine + CoproporphyrinogenIII <-> 2 5'-Deoxyadenosine + 2 CO2 + 2 L-Methionine + ProtoporphyrinogenIX in the cytosol. Coproporphyrinogen-Iii:S-Adenosyl-L-Methionine Oxidoreductase(Decarboxylating) (EC 1.3.98.3, 1.3.99.22), encoded by bwh:A9C19_05950 or cbv:U729_50.
- 2 ProtoporphyrinogenIX + 3 O2 <-> 6 H2O + 2 Protoporphyrin in the cytosol. Protoporphyrinogen Oxidase (Ppox) (EC 1.3.3.4), encoded by sud:ST398NM01_1897.
- Protoporphyrin + Fe2+ <-> Heme + 2 H+ in the cytosol. FCLT (EC 4.99.1.1), encoded by soo:FBF35_02515 or sud:ST398NM01_1898.
- H2O + Heme + Farnesyldiphosphate <-> hemeO + PPi + H+ in the cytosol. Heme O Biosynthesis (EC 2.5.1.-), encoded by sam:MW0999.
- Cobalt-precorrin 8 <-> Cobyrinate + H+ in the cytosol. precorrin-8X methylmutase (EC 5.4.1.2, 5.4.99.60), encoded by mic:Mic7113_1764.
- Precorrin 8 + 3 H+ <-> Hydrogenobyrinate in the cytosol. Precorrin 8X 11,12-methylmutase (EC 5.4.1.2, 5.4.99.61), encoded by mic:Mic7113_1764.
- Adenosyl cobyrinate diamide + 4 H2O + 4 ATP + 4 L-Glutamine <-> Adenosylcobyric acid + 4 ADP + 4 Phosphate + 4 L-Glutamate + 4 H+ in the cytosol. adenosylcobyric acid synthase (glutamine-hydrolysing) (EC 6.3.5.10), encoded by lmx:LMOSLCC2372_1204.
- Hydrogenobyrinate diamide + H2O + ATP + Co2+ <-> Cob(II)yrinate diamide + ADP + Phosphate + 5 H+ in the cytosol. Hydrogenobyrinic-Acid-A,C-Diamide:Cobalt Cobalt-Ligase (Adp-Forming) (EC 6.6.1.2), encoded by meta:Y590_25770.

Genes: sud:ST398NM01_2451, vpn:A21D_01517, thep:DYI95_010310, boh:AKI39_23105, bsol:FSW04_14200, soo:FBF35_02515, sud:ST398NM01_1898, sud:ST398NM01_1724, ial:IALB_0540, suu:M013TW_1840, sau:SA1492, fpa:FPR_29210, pth:PTH_0951, fpr:FP2_02770, sam:MW0999, sud:ST398NM01_1722, sar:SAR1954, sud:ST398NM01_1897, sug:SAPIG1725, kal:KALB_1452, scar:DWB96_02695, mic:Mic7113_1764, sud:ST398NM01_2667, bwh:A9C19_05950, cbv:U729_50, lmx:LMOSLCC2372_1204, meta:Y590_25770

Subsystem: Porphyrin and chlorophyll metabolism